Organism: Mus musculus
Category: Metabolic

Reactions and transport
1. NADH + Dihydroxyacetone phosphate + Hydrogen Ion => NAD + Glycerol 3-phosphate; enzyme: Glycerol-3-phosphate dehydrogenase [NAD(+)], cytoplasmic (Gpd1)
2. Glycerol 3-phosphate + cis-Vaccenoyl-CoA => Coenzyme A + LPA(18:1(11Z)/0:0); enzyme: Glycerol-3-phosphate acyltransferase 1, mitochondrial (Gpam)
3. Transport: LPA(18:1(11Z)/0:0) [Mitochondrial Outer Membrane] => LPA(18:1(11Z)/0:0) [Endoplasmic Reticulum Membrane]
4. Dihomo-gamma-Linolenoyl-CoA + LPA(18:1(11Z)/0:0) => Coenzyme A + PA(18:1(11Z)/20:3(8Z,11Z,14Z)); enzyme: 1-acyl-sn-glycerol-3-phosphate acyltransferase beta (Agpat2)
5. Water + PA(18:1(11Z)/20:3(8Z,11Z,14Z)) => DG(18:1(11Z)/20:3(8Z,11Z,14Z)/0:0) + Phosphate; enzyme: Phosphatidate phosphatase LPIN1 (Lpin1)
6. Eicosapentaenoyl-CoA + DG(18:1(11Z)/20:3(8Z,11Z,14Z)/0:0) => Coenzyme A + TG(18:1(11Z)/20:3(8Z,11Z,14Z)/20:5(5Z,8Z,11Z,14Z,17Z)); enzyme: Diacylglycerol O-acyltransferase 1 (Dgat1)

Linked pathways
Glycolysis via Dihydroxyacetone phosphate

Proteins
Diacylglycerol O-acyltransferase 1 (Dgat1, Q9Z2A7); Glycerol-3-phosphate acyltransferase 1, mitochondrial (Gpam, Q61586); Phosphatidate phosphatase LPIN1 (Lpin1, Q91ZP3); 1-acyl-sn-glycerol-3-phosphate acyltransferase beta (Agpat2, Q8K3K7); Glycerol-3-phosphate dehydrogenase [NAD(+)], cytoplasmic (Gpd1, P13707)

Metabolites
Coenzyme A; DG(18:1(11Z)/20:3(8Z,11Z,14Z)/0:0); Dihomo-gamma-Linolenoyl-CoA; Dihydroxyacetone phosphate; Eicosapentaenoyl-CoA; Glycerol 3-phosphate; Hydrogen Ion; LPA(18:1(11Z)/0:0); NAD; NADH; PA(18:1(11Z)/20:3(8Z,11Z,14Z)); Phosphate; TG(18:1(11Z)/20:3(8Z,11Z,14Z)/20:5(5Z,8Z,11Z,14Z,17Z)); Water; cis-Vaccenoyl-CoA

Description
A triglyceride (TG, triacylglycerol, TAG, or triacylglyceride) is an ester derived from glycerol and three fatty acids. Triglycerides are the main constituents of body fat in humans and other animals, as well as vegetable fat. They are also present in the blood to enable the bidirectional transference of adipose fat and blood glucose from the liver, and are a major component of human skin oils (Wikipedia). De novo biosynthesis of triglycerides is also known as the phosphatidic acid pathway, and it is mainly associated with the liver and adipose tissue. All membrane-localized enzymes are coloured dark green in the image. First, dihydroxyacetone phosphate (or glycerone phosphate) from glycolysis is used by the cytosolic enzyme glycerol-3-phosphate dehydrogenase [NAD(+)] to synthesize sn-glycerol 3-phosphate. Second, the mitochondrial outer membrane enzyme glycerol-3-phosphate acyltransferase esterifies an acyl-group to the sn-1 position of sn-glycerol 3-phosphate to form 1-acyl-sn-glycerol 3-phosphate (lysophosphatidic acid or LPA). The next three steps are localized to the endoplasmic reticulum membrane. The enzyme 1-acyl-sn-glycerol-3-phosphate acyltransferase converts LPA into phosphatidic acid (1,2-diacyl-sn-glycerol 3-phosphate) by esterifying an acyl-group to the sn-2 position of the glycerol backbone. Next, magnesium-dependent phosphatidate phosphatase catalyzes the conversion of phosphatidic acid into diacylglycerol. Last, the enzyme diacylglycerol O-acyltransferase synthesizes triacylglycerol from diacylglycerol and a fatty acyl-CoA.

Pathway: De Novo Triacylglycerol Biosynthesis TG(18:1(11Z)/20:3(8Z,11Z,14Z)/20:5(5Z,8Z,11Z,14Z,17Z)) (SMP0066285, PW067295)